Biosynthesis of cofactors - Acinetobacter sp. Tol 5 (part 1 of 2)
KEGG pathway aciz01240
Organism: Acinetobacter sp. Tol 5 (Prokaryotes > Bacteria > other Gammaproteobacteria > Acinetobacter)
Projected from a reference pathway through KEGG orthologs, so not all of it need apply to this organism.
Class: Pathway map

Heme biosynthesis, plants and bacteria, glutamate => heme (module M00121, complete in this genome):
1. L-Glutamate => L-Glutamyl-tRNA(Glu). tRNA(Glu) + L-Glutamate + ATP <=> L-Glutamyl-tRNA(Glu) + Diphosphate + AMP (R05578, EC 6.1.1.17). Catalysed by glutamyl-tRNA synthetase: gltX (TOL5_39140).
2. L-Glutamyl-tRNA(Glu) => (S)-4-Amino-5-oxopentanoate. L-Glutamyl-tRNA(Glu) + NADPH + H+ <=> (S)-4-Amino-5-oxopentanoate + tRNA(Glu) + NADP+ (R04109, EC 1.2.1.70). Catalysed by glutamyl-tRNA reductase: hemA (TOL5_32170).
3. (S)-4-Amino-5-oxopentanoate => 5-Aminolevulinate. 5-Aminolevulinate <=> (S)-4-Amino-5-oxopentanoate (R02272, EC 5.4.3.8). Catalysed by glutamate-1-semialdehyde 2,1-aminomutase: hemL (TOL5_29130).
4. 5-Aminolevulinate => Porphobilinogen. 2 5-Aminolevulinate <=> Porphobilinogen + 2 H2O (R00036, EC 4.2.1.24). Catalysed by porphobilinogen synthase: hemB (TOL5_33850).
5. Porphobilinogen => Hydroxymethylbilane. 4 Porphobilinogen + H2O <=> Hydroxymethylbilane + 4 Ammonia (R00084, EC 2.5.1.61). Catalysed by hydroxymethylbilane synthase: hemC (TOL5_02450).
6. Hydroxymethylbilane => Uroporphyrinogen III. Hydroxymethylbilane <=> Uroporphyrinogen III + H2O (R03165, EC 4.2.1.75). Catalysed by uroporphyrinogen-III synthase: hemD (TOL5_02460).
7. Uroporphyrinogen III => Coproporphyrinogen III. Uroporphyrinogen III <=> Coproporphyrinogen III + 4 CO2 (R03197, EC 4.1.1.37). Catalysed by uroporphyrinogen decarboxylase: hemE (TOL5_14930).
8. Coproporphyrinogen III => Protoporphyrinogen IX. Coproporphyrinogen III + Oxygen <=> Protoporphyrinogen IX + 2 CO2 + 2 H2O (R03220, EC 1.3.3.3). Catalysed by coproporphyrinogen III oxidase: hemF (TOL5_38130). Alternatively: Coproporphyrinogen III + 2 S-Adenosyl-L-methionine <=> Protoporphyrinogen IX + 2 CO2 + 2 L-Methionine + 2 5'-Deoxyadenosine (R06895, EC 1.3.98.3). Catalysed by oxygen-independent coproporphyrinogen III oxidase: hemN (TOL5_38120).
9. Protoporphyrinogen IX => Protoporphyrin. Protoporphyrinogen IX + 3 Acceptor <=> Protoporphyrin + 3 Reduced acceptor (R12605, EC 1.3.99.-). Catalysed by protoporphyrinogen IX oxidase: TOL5_07710.
10. Protoporphyrin => Heme. Protoporphyrin + Fe2+ <=> Heme + 2 H+ (R00310, EC 4.98.1.1). Catalysed by protoporphyrin/coproporphyrin ferrochelatase: hemH (TOL5_38400).

Pimeloyl-ACP biosynthesis, BioC-BioH pathway, malonyl-ACP => pimeloyl-ACP (module M00572, complete in this genome):
1. Malonyl-[acyl-carrier protein] => Malonyl-[acp] methyl ester. S-Adenosyl-L-methionine + Malonyl-[acyl-carrier protein] <=> S-Adenosyl-L-homocysteine + Malonyl-[acp] methyl ester (R09543, EC 2.1.1.197). Catalysed by malonyl-CoA O-methyltransferase: bioC (TOL5_05980).
2. Malonyl-[acp] methyl ester => 3-Ketoglutaryl-[acp] methyl ester. Malonyl-[acp] methyl ester + Malonyl-[acyl-carrier protein] <=> 3-Ketoglutaryl-[acp] methyl ester + CO2 + Acyl-carrier protein (R10115, EC 2.3.1.41). Catalysed by 3-oxoacyl-[acyl-carrier-protein] synthase I: fabB (TOL5_07720).
3. 3-Ketoglutaryl-[acp] methyl ester => 3-Hydroxyglutaryl-[acp] methyl ester. 3-Ketoglutaryl-[acp] methyl ester + NADPH + H+ <=> 3-Hydroxyglutaryl-[acp] methyl ester + NADP+ (R10116, EC 1.1.1.100). Catalysed by 3-oxoacyl-[acyl-carrier protein] reductase: TOL5_17550.
4. 3-Hydroxyglutaryl-[acp] methyl ester => Enoylglutaryl-[acp] methyl ester. 3-Hydroxyglutaryl-[acp] methyl ester <=> Enoylglutaryl-[acp] methyl ester + H2O (R10117, EC 4.2.1.59). Catalysed by 3-hydroxyacyl-[acyl-carrier-protein] dehydratase: fabZ (TOL5_18600).
5. Enoylglutaryl-[acp] methyl ester => Glutaryl-[acp] methyl ester. Enoylglutaryl-[acp] methyl ester + NADPH + H+ <=> Glutaryl-[acp] methyl ester + NADP+ (R10118, EC 1.3.1.10). Catalysed by enoyl-[acyl-carrier protein] reductase I: fabI (TOL5_36940).
6. Glutaryl-[acp] methyl ester => 3-Ketopimeloyl-[acp] methyl ester. Glutaryl-[acp] methyl ester + Malonyl-[acyl-carrier protein] <=> 3-Ketopimeloyl-[acp] methyl ester + CO2 + Acyl-carrier protein (R10119, EC 2.3.1.41). Catalysed by 3-oxoacyl-[acyl-carrier-protein] synthase I: fabB.
7. 3-Ketopimeloyl-[acp] methyl ester => 3-Hydroxypimeloyl-[acp] methyl ester. 3-Ketopimeloyl-[acp] methyl ester + NADPH + H+ <=> 3-Hydroxypimeloyl-[acp] methyl ester + NADP+ (R10120, EC 1.1.1.100). Catalysed by 3-oxoacyl-[acyl-carrier protein] reductase: TOL5_17550.
8. 3-Hydroxypimeloyl-[acp] methyl ester => Enoylpimeloyl-[acp] methyl ester. 3-Hydroxypimeloyl-[acp] methyl ester <=> Enoylpimeloyl-[acp] methyl ester + H2O (R10121, EC 4.2.1.59). Catalysed by 3-hydroxyacyl-[acyl-carrier-protein] dehydratase: fabZ.
9. Enoylpimeloyl-[acp] methyl ester => Pimeloyl-[acyl-carrier protein] methyl ester. Enoylpimeloyl-[acp] methyl ester + NADPH + H+ <=> Pimeloyl-[acyl-carrier protein] methyl ester + NADP+ (R10122, EC 1.3.1.10). Catalysed by enoyl-[acyl-carrier protein] reductase I: fabI.
10. Pimeloyl-[acyl-carrier protein] methyl ester => Pimeloyl-[acyl-carrier protein]. Pimeloyl-[acyl-carrier protein] methyl ester + H2O <=> Pimeloyl-[acyl-carrier protein] + Methanol (R09725, EC 3.1.1.85). Catalysed by pimeloyl-[acyl-carrier protein] methyl ester esterase: bioH_2 (TOL5_05950).

Siroheme biosynthesis, glutamyl-tRNA => siroheme (module M00846, complete in this genome):
1. L-Glutamyl-tRNA(Glu) => (S)-4-Amino-5-oxopentanoate. Reaction R04109 (hemA), as in step 2 of module M00121.
2. (S)-4-Amino-5-oxopentanoate => 5-Aminolevulinate. Reaction R02272 (hemL), as in step 3 of module M00121.
3. 5-Aminolevulinate => Porphobilinogen. Reaction R00036 (hemB), as in step 4 of module M00121.
4. Porphobilinogen => Hydroxymethylbilane. Reaction R00084 (hemC), as in step 5 of module M00121.
5. Hydroxymethylbilane => Uroporphyrinogen III. Reaction R03165 (hemD), as in step 6 of module M00121.
6. Uroporphyrinogen III => Precorrin 2. 2 S-Adenosyl-L-methionine + Uroporphyrinogen III <=> 2 S-Adenosyl-L-homocysteine + Precorrin 2 (R03194, EC 2.1.1.107). Catalysed by uroporphyrin-III C-methyltransferase / precorrin-2 dehydrogenase / sirohydrochlorin ferrochelatase: cysG (TOL5_32480).
7. Precorrin 2 => Sirohydrochlorin. Precorrin 2 + NAD+ <=> Sirohydrochlorin + NADH + H+ (R03947, EC 1.3.1.76). Catalysed by uroporphyrin-III C-methyltransferase / precorrin-2 dehydrogenase / sirohydrochlorin ferrochelatase: cysG.
8. Sirohydrochlorin => Siroheme. Siroheme + 2 H+ <=> Fe2+ + Sirohydrochlorin (R02864, EC 4.99.1.4). Catalysed by uroporphyrin-III C-methyltransferase / precorrin-2 dehydrogenase / sirohydrochlorin ferrochelatase: cysG.

Pyrimidine ribonucleotide biosynthesis, UMP => UDP/UTP,CDP/CTP (module M00052, complete in this genome):
1. UMP <=> UDP. ATP + UMP <=> ADP + UDP (R00158, EC 2.7.4.22). Catalysed by uridylate kinase: pyrH (TOL5_18510).
2. UDP <=> UTP. ATP + UDP <=> ADP + UTP (R00156, EC 2.7.4.6). Catalysed by nucleoside-diphosphate kinase: ndk (TOL5_36680).
3. UTP => CTP. ATP + UTP + Ammonia <=> ADP + Orthophosphate + CTP (R00571, EC 6.3.4.2). Catalysed by CTP synthase: pyrG (TOL5_19360). Alternatively: ATP + UTP + L-Glutamine + H2O <=> ADP + Orthophosphate + CTP + L-Glutamate (R00573, EC 6.3.4.2). Catalysed by CTP synthase: pyrG.
4. CTP <=> CDP. ATP + CDP <=> ADP + CTP (R00570, EC 2.7.4.6). Catalysed by nucleoside-diphosphate kinase: ndk.

Pantothenate biosynthesis, valine/L-aspartate => pantothenate (module M00119, complete in this genome):
1. L-Valine <=> 3-Methyl-2-oxobutanoic acid. L-Valine + 2-Oxoglutarate <=> 3-Methyl-2-oxobutanoic acid + L-Glutamate (R01214, EC 2.6.1.42). Catalysed by branched-chain amino acid aminotransferase: ilvE (TOL5_34900).
2. 3-Methyl-2-oxobutanoic acid => 2-Dehydropantoate. 5,10-Methylenetetrahydrofolate + 3-Methyl-2-oxobutanoic acid + H2O <=> Tetrahydrofolate + 2-Dehydropantoate (R01226, EC 2.1.2.11). Catalysed by 3-methyl-2-oxobutanoate hydroxymethyltransferase: panB (TOL5_36420).
3. 2-Dehydropantoate => (R)-Pantoate. (R)-Pantoate + NADP+ <=> 2-Dehydropantoate + NADPH + H+ (R02472, EC 1.1.1.169). Catalysed by 2-dehydropantoate 2-reductase: panE-3 (TOL5_25750).
4. New starting compound: L-Aspartate => beta-Alanine. L-Aspartate <=> beta-Alanine + CO2 (R00489, EC 4.1.1.11). Catalysed by aspartate 1-decarboxylase: panD (TOL5_32240).
5. (R)-Pantoate + beta-Alanine => Pantothenate. ATP + (R)-Pantoate + beta-Alanine <=> AMP + Diphosphate + Pantothenate (R02473, EC 6.3.2.1). Catalysed by pantoate--beta-alanine ligase: panC (TOL5_36410).

Biotin biosynthesis, pimeloyl-ACP/CoA => biotin (module M00123, complete in this genome):
1. Pimeloyl-[acyl-carrier protein] => 8-Amino-7-oxononanoate. Pimeloyl-[acyl-carrier protein] + L-Alanine <=> 8-Amino-7-oxononanoate + Acyl-carrier protein + CO2 (R10124, EC 2.3.1.47). Catalysed by 8-amino-7-oxononanoate synthase: bioF (TOL5_05970).
2. New starting compound: Pimeloyl-CoA => 8-Amino-7-oxononanoate. Pimeloyl-CoA + L-Alanine <=> 8-Amino-7-oxononanoate + CoA + CO2 (R03210, EC 2.3.1.47). Catalysed by 8-amino-7-oxononanoate synthase: bioF.
3. 8-Amino-7-oxononanoate => 7,8-Diaminononanoate. S-Adenosyl-L-methionine + 8-Amino-7-oxononanoate <=> S-Adenosyl-4-methylthio-2-oxobutanoate + 7,8-Diaminononanoate (R03231, EC 2.6.1.62). Catalysed by adenosylmethionine---8-amino-7-oxononanoate aminotransferase: bioA (TOL5_05960).
4. 7,8-Diaminononanoate => Dethiobiotin. ATP + 7,8-Diaminononanoate + CO2 <=> ADP + Orthophosphate + Dethiobiotin (R03182, EC 6.3.3.3). Catalysed by dethiobiotin synthetase: bioD (TOL5_05990).
5. Dethiobiotin => Biotin. Dethiobiotin + Sulfur donor + 2 S-Adenosyl-L-methionine + 2 e- + 2 H+ <=> Biotin + 2 L-Methionine + 2 5'-Deoxyadenosine (R01078, EC 2.8.1.6). Catalysed by biotin synthase: bioB (TOL5_17150).

Adenine ribonucleotide biosynthesis, IMP => ADP,ATP (module M00049, complete in this genome):
1. IMP => N6-(1,2-Dicarboxyethyl)-AMP. GTP + IMP + L-Aspartate <=> GDP + Orthophosphate + N6-(1,2-Dicarboxyethyl)-AMP (R01135, EC 6.3.4.4). Catalysed by adenylosuccinate synthase: purA (TOL5_25400).
2. N6-(1,2-Dicarboxyethyl)-AMP => AMP. N6-(1,2-Dicarboxyethyl)-AMP <=> Fumarate + AMP (R01083, EC 4.3.2.2). Catalysed by adenylosuccinate lyase: purB (TOL5_26030).
3. AMP => ADP. ATP + AMP <=> 2 ADP (R00127, EC 2.7.4.3). Catalysed by adenylate kinase: adk (TOL5_11630).
4. ADP => ATP. ATP + NDP <=> ADP + Nucleoside triphosphate (R00331, EC 2.7.4.6). Catalysed by nucleoside-diphosphate kinase: ndk.

Lipoic acid biosynthesis, plants and bacteria, octanoyl-ACP => dihydrolipoyl-E2/H (module M00881, complete in this genome):
1. Octanoyl-[acp] => [Lipoyl-carrier protein E2]-N6-octanoyl-L-lysine. Octanoyl-[acp] + Lipoyl-carrier protein E2 <=> [Lipoyl-carrier protein E2]-N6-octanoyl-L-lysine + Acyl-carrier protein (R12427, EC 2.3.1.181). Catalysed by lipoyl(octanoyl) transferase: lipB (TOL5_32380).
2. [Lipoyl-carrier protein E2]-N6-octanoyl-L-lysine => Enzyme N6-(dihydrolipoyl)lysine. [Lipoyl-carrier protein E2]-N6-octanoyl-L-lysine + [Fe-S] cluster scaffold protein carrying a [4Fe-4S]2+ cluster + 2 S-Adenosyl-L-methionine + 2 Reduced [2Fe-2S] ferredoxin + 8 H+ <=> Enzyme N6-(dihydrolipoyl)lysine + [Fe-S] cluster scaffold protein + 2 Hydrogen sulfide + 4 Fe2+ + 2 L-Methionine + 2 5'-Deoxyadenosine + 2 Oxidized [2Fe-2S] ferredoxin (R12423, EC 2.8.1.8). Catalysed by lipoyl synthase: lipA_1 (TOL5_09970), lipA_2 (TOL5_12530).
3. From the substrate of step 1: Octanoyl-[acp] => [Glycine cleavage system H]-N6-octanoyl-L-lysine. Octanoyl-[acp] + Glycine cleavage system H <=> [Glycine cleavage system H]-N6-octanoyl-L-lysine + Acyl-carrier protein (R12428, EC 2.3.1.181). Catalysed by lipoyl(octanoyl) transferase: lipB.
4. [Glycine cleavage system H]-N6-octanoyl-L-lysine => Dihydrolipoylprotein. [Glycine cleavage system H]-N6-octanoyl-L-lysine + [Fe-S] cluster scaffold protein carrying a [4Fe-4S]2+ cluster + 2 S-Adenosyl-L-methionine + 2 Reduced [2Fe-2S] ferredoxin + 8 H+ <=> Dihydrolipoylprotein + [Fe-S] cluster scaffold protein + 2 Hydrogen sulfide + 4 Fe2+ + 2 L-Methionine + 2 5'-Deoxyadenosine + 2 Oxidized [2Fe-2S] ferredoxin (R12424, EC 2.8.1.8). Catalysed by lipoyl synthase: lipA_1, lipA_2.

Coenzyme A biosynthesis, pantothenate => CoA (module M00120, complete in this genome):
1. Pantothenate => D-4'-Phosphopantothenate. ATP + Pantothenate <=> ADP + D-4'-Phosphopantothenate (R03018, EC 2.7.1.33). Catalysed by type III pantothenate kinase: coaX (TOL5_05820).
2. D-4'-Phosphopantothenate => (R)-4'-Phosphopantothenoyl-L-cysteine. Reaction R04230 or R04231. No gene is listed for this step.
3. (R)-4'-Phosphopantothenoyl-L-cysteine => Pantetheine 4'-phosphate. Reaction R03269. No gene is listed for this step.
4. Pantetheine 4'-phosphate => Dephospho-CoA. ATP + Pantetheine 4'-phosphate <=> Diphosphate + Dephospho-CoA (R03035, EC 2.7.7.3). Catalysed by pantetheine-phosphate adenylyltransferase: coaD (TOL5_32070).
5. Dephospho-CoA => CoA. ATP + Dephospho-CoA <=> ADP + CoA (R00130, EC 2.7.1.24). Catalysed by dephospho-CoA kinase: coaE (TOL5_03300).

Glutathione biosynthesis, glutamate => glutathione (module M00118, complete in this genome):
1. L-Glutamate => gamma-L-Glutamyl-L-cysteine. ATP + L-Glutamate + L-Cysteine <=> ADP + Orthophosphate + gamma-L-Glutamyl-L-cysteine (R00894, EC 6.3.2.2). Catalysed by glutamate---cysteine ligase: gshA (TOL5_01380).
2. gamma-L-Glutamyl-L-cysteine => Glutathione. ATP + gamma-L-Glutamyl-L-cysteine + Glycine <=> ADP + Orthophosphate + Glutathione (R00497, EC 6.3.2.3). Catalysed by glutathione synthase: gshB (TOL5_01670).

Ubiquinone biosynthesis, prokaryotes, chorismate (+ polyprenyl-PP) => ubiquinol (module M00117, partly present):
1. Chorismate <=> 4-Hydroxybenzoate. 4-Hydroxybenzoate + Pyruvate <=> Chorismate (R01302, EC 4.1.3.40). Catalysed by chorismate lyase: ubiC (TOL5_29310).
2. 4-Hydroxybenzoate + all-trans-Polyprenyl diphosphate => 4-Hydroxy-3-polyprenylbenzoate. all-trans-Polyprenyl diphosphate + 4-Hydroxybenzoate <=> 4-Hydroxy-3-polyprenylbenzoate + Diphosphate (R05000, EC 2.5.1.39). Catalysed by 4-hydroxybenzoate polyprenyltransferase: ubiA (TOL5_29300).
3. 4-Hydroxy-3-polyprenylbenzoate => 2-Polyprenylphenol. Reaction R04985. No gene is listed for this step.
4. 2-Polyprenylphenol => 2-Polyprenyl-6-hydroxyphenol. 2-Polyprenylphenol + NADPH + H+ + Oxygen <=> 2-Polyprenyl-6-hydroxyphenol + NADP+ + H2O (R08768, EC 1.14.13.240). Catalysed by 2-polyprenylphenol 6-hydroxylase: ubiI (TOL5_30500).
5. 2-Polyprenyl-6-hydroxyphenol => 2-Polyprenyl-6-methoxyphenol. 2-Polyprenyl-6-hydroxyphenol + S-Adenosyl-L-methionine <=> 2-Polyprenyl-6-methoxyphenol + S-Adenosyl-L-homocysteine (R08769, EC 2.1.1.222). Catalysed by 2-polyprenyl-6-hydroxyphenyl methylase / 3-demethylubiquinone-9 3-methyltransferase: ubiG (TOL5_42040).
6. 2-Polyprenyl-6-methoxyphenol => 2-Methoxy-6-all-trans-polyprenyl-1,4-benzoquinol. 2-Polyprenyl-6-methoxyphenol + Oxygen <=> 2-Methoxy-6-all-trans-polyprenyl-1,4-benzoquinol + H2O (R12658, EC 1.14.13.-). Catalysed by 2-octaprenyl-6-methoxyphenol hydroxylase: ubiH (TOL5_30510).
7. 2-Methoxy-6-all-trans-polyprenyl-1,4-benzoquinol => 5-Methoxy-2-methyl-3-(all-trans-polyprenyl)benzene-1,4-diol. S-Adenosyl-L-methionine + 2-Methoxy-6-all-trans-polyprenyl-1,4-benzoquinol <=> S-Adenosyl-L-homocysteine + 5-Methoxy-2-methyl-3-(all-trans-polyprenyl)benzene-1,4-diol (R09737, EC 2.1.1.201). Catalysed by demethylmenaquinone methyltransferase / 2-methoxy-6-polyprenyl-1,4-benzoquinol methylase: ubiE (TOL5_38750).
8. 5-Methoxy-2-methyl-3-(all-trans-polyprenyl)benzene-1,4-diol => 3-Demethylubiquinol. Reaction R12067. No gene is listed for this step.
9. 3-Demethylubiquinol => Ubiquinol. S-Adenosyl-L-methionine + 3-Demethylubiquinol <=> S-Adenosyl-L-homocysteine + Ubiquinol (R12657, EC 2.1.1.64). Catalysed by 2-polyprenyl-6-hydroxyphenyl methylase / 3-demethylubiquinone-9 3-methyltransferase: ubiG.

Cobalamin biosynthesis, cobyrinate a,c-diamide => cobalamin (module M00122, partly present):
1. Cob(II)yrinate a,c diamide => Adenosyl cobyrinate a,c diamide. 2 ATP + 2 Cob(II)yrinate a,c diamide + [Reduced NADPH---hemoprotein reductase] <=> 2 Triphosphate + 2 Adenosyl cobyrinate a,c diamide + [Oxidized NADPH---hemoprotein reductase] (R12184, EC 2.5.1.17). Catalysed by cob(I)alamin adenosyltransferase: TOL5_36280.
2. Adenosyl cobyrinate a,c diamide => Adenosyl cobyrinate hexaamide. Reaction R05225. No gene is listed for this step.
3. Adenosyl cobyrinate hexaamide => Adenosyl cobinamide. Reaction R07302. No gene is listed for this step.
4. Adenosyl cobinamide => Adenosyl cobinamide phosphate. Adenosyl cobinamide + ATP <=> Adenosyl cobinamide phosphate + ADP (R05221, EC 2.7.1.156). Catalysed by adenosylcobinamide kinase / adenosylcobinamide-phosphate guanylyltransferase: cobU (TOL5_19980). Alternatively: Adenosyl cobinamide + GTP <=> Adenosyl cobinamide phosphate + GDP (R06558, EC 2.7.1.156). Catalysed by adenosylcobinamide kinase / adenosylcobinamide-phosphate guanylyltransferase: cobU.
5. Adenosyl cobinamide phosphate => Adenosine-GDP-cobinamide. Adenosyl cobinamide phosphate + GTP <=> Adenosine-GDP-cobinamide + Diphosphate (R05222, EC 2.7.7.62). Catalysed by adenosylcobinamide kinase / adenosylcobinamide-phosphate guanylyltransferase: cobU.
6. New starting compound: Dimethylbenzimidazole => N1-(5-Phospho-alpha-D-ribosyl)-5,6-dimethylbenzimidazole. Nicotinate D-ribonucleotide + Dimethylbenzimidazole <=> Nicotinate + N1-(5-Phospho-alpha-D-ribosyl)-5,6-dimethylbenzimidazole + H+ (R04148, EC 2.4.2.21). Catalysed by nicotinate-nucleotide--dimethylbenzimidazole phosphoribosyltransferase: cobT (TOL5_19990).
7. N1-(5-Phospho-alpha-D-ribosyl)-5,6-dimethylbenzimidazole => alpha-Ribazole. N1-(5-Phospho-alpha-D-ribosyl)-5,6-dimethylbenzimidazole + H2O <=> alpha-Ribazole + Orthophosphate (R04594, EC 3.1.3.73). Catalysed by alpha-ribazole phosphatase: cobC (TOL5_20000).
8. Adenosine-GDP-cobinamide + alpha-Ribazole => Cobamide coenzyme. Cobamide coenzyme + GMP <=> Adenosine-GDP-cobinamide + alpha-Ribazole (R05223, EC 2.7.8.26). Catalysed by adenosylcobinamide-GDP ribazoletransferase: cobS (TOL5_20010).

Riboflavin biosynthesis, plants and bacteria, GTP => riboflavin/FMN/FAD (module M00125, partly present):
1. GTP => 2,5-Diamino-6-(5-phospho-D-ribosylamino)pyrimidin-4(3H)-one. GTP + 4 H2O <=> Formate + 2,5-Diamino-6-(5-phospho-D-ribosylamino)pyrimidin-4(3H)-one + 2 Orthophosphate (R00425, EC 3.5.4.25). Catalysed by GTP cyclohydrolase II: ribA (TOL5_38110); 3,4-dihydroxy 2-butanone 4-phosphate synthase / GTP cyclohydrolase II: ribB_1 (TOL5_00970).
2. 2,5-Diamino-6-(5-phospho-D-ribosylamino)pyrimidin-4(3H)-one => 5-Amino-6-(5'-phosphoribosylamino)uracil. 2,5-Diamino-6-(5-phospho-D-ribosylamino)pyrimidin-4(3H)-one + H2O <=> 5-Amino-6-(5'-phosphoribosylamino)uracil + Ammonia (R03459, EC 3.5.4.26). Catalysed by diaminohydroxyphosphoribosylaminopyrimidine deaminase / 5-amino-6-(5-phosphoribosylamino)uracil reductase: ribD (TOL5_39740).
3. 5-Amino-6-(5'-phosphoribosylamino)uracil => 5-Amino-6-(5'-phospho-D-ribitylamino)uracil. 5-Amino-6-(5'-phospho-D-ribitylamino)uracil + NADP+ <=> 5-Amino-6-(5'-phosphoribosylamino)uracil + NADPH + H+ (R03458, EC 1.1.1.193). Catalysed by diaminohydroxyphosphoribosylaminopyrimidine deaminase / 5-amino-6-(5-phosphoribosylamino)uracil reductase: ribD.
4. 5-Amino-6-(5'-phospho-D-ribitylamino)uracil => 5-Amino-6-(1-D-ribitylamino)uracil. Reaction R07280. No gene is listed for this step.
